A KEGG organism pathway
Organism: Halorhabdus utahensis (Prokaryotes > Archaea > Methanobacteriota > Halorhabdus)
Derived from the reference map by orthology, which does not show that the pathway is active here.
Only part of this genome's gene assignments is listed here. (part 3 of 4)

[Reaction sequence 43 (genes listed for only part of it)]
Step 5: Adenylated molybdopterin <=> Molybdoenzyme molybdenum cofactor. Reaction R09735.

[Reaction sequence 44]
Step 1: Chorismate <=> Prephenate (R01715, EC 5.4.99.5). Catalysed by chorismate mutase: Huta_3024.
Step 2: Prephenate <=> Phenylpyruvate. Prephenate <=> Phenylpyruvate + H2O + CO2 (R01373, EC 4.2.1.51). Catalysed by prephenate dehydratase: Huta_1264.
Step 3: Phenylpyruvate <=> L-Phenylalanine. L-Phenylalanine + 2-Oxoglutarate <=> Phenylpyruvate + L-Glutamate (R00694, EC 2.6.1.1, 2.6.1.9). Catalysed by aspartate aminotransferase: Huta_2538; histidinol-phosphate aminotransferase: Huta_0367.

[Reaction sequence 45]
Step 1: Chorismate <=> Prephenate. Reaction R01715 (Huta_3024), as in step 1 of reaction sequence 44.
Step 2: Prephenate <=> 3-(4-Hydroxyphenyl)pyruvate. Prephenate + NAD+ <=> 3-(4-Hydroxyphenyl)pyruvate + CO2 + NADH + H+ (R01728, EC 1.3.1.12). Catalysed by prephenate dehydrogenase: Huta_0273.
Step 3: 3-(4-Hydroxyphenyl)pyruvate <=> L-Tyrosine. L-Tyrosine + 2-Oxoglutarate <=> 3-(4-Hydroxyphenyl)pyruvate + L-Glutamate (R00734, EC 2.6.1.1, 2.6.1.9). Catalysed by aspartate aminotransferase: Huta_2538; histidinol-phosphate aminotransferase: Huta_0367.

[Reaction sequence 46 (genes listed for only part of it)]
Step 1: Siroheme <=> 12,18-Didecarboxysiroheme. Reaction R12000.
Step 2: 12,18-Didecarboxysiroheme <=> Fe-coproporphyrin III (R12001). Catalysed by Fe-coproporphyrin III synthase: Huta_0734.
Step 3: Fe-coproporphyrin III <=> Heme. Fe-coproporphyrin III + 2 S-Adenosyl-L-methionine <=> Heme + 2 CO2 + 2 5'-Deoxyadenosine + 2 L-Methionine (R12002, EC 1.3.98.6). Catalysed by AdoMet-dependent heme synthase: Huta_0031. Alternatively: Reaction R11522 (Huta_1222), as in step 9 of reaction sequence 31.

[Reaction sequence 47 (genes listed for only part of it)]
Step 1: 5-(2-Hydroxyethyl)-4-methylthiazole <=> 4-Methyl-5-(2-phosphooxyethyl)thiazole. Reaction R04448.
Step 2: New starting compound: 4-Amino-5-hydroxymethyl-2-methylpyrimidine <=> 4-Amino-2-methyl-5-(phosphooxymethyl)pyrimidine. ATP + 4-Amino-5-hydroxymethyl-2-methylpyrimidine <=> ADP + 4-Amino-2-methyl-5-(phosphooxymethyl)pyrimidine (R03471, EC 2.7.1.49). Catalysed by hydroxymethylpyrimidine kinase / phosphomethylpyrimidine kinase / thiamine-phosphate diphosphorylase: Huta_0491.
Step 3: 4-Amino-2-methyl-5-(phosphooxymethyl)pyrimidine <=> 4-Amino-5-hydroxymethyl-2-methylpyrimidine diphosphate. Reaction R04509 (Huta_0491), as in step 4 of reaction sequence 16.
Step 4: 4-Amino-5-hydroxymethyl-2-methylpyrimidine diphosphate + 4-Methyl-5-(2-phosphooxyethyl)thiazole <=> Thiamin monophosphate. 4-Amino-5-hydroxymethyl-2-methylpyrimidine diphosphate + 4-Methyl-5-(2-phosphooxyethyl)thiazole <=> Diphosphate + Thiamin monophosphate (R03223, EC 2.5.1.3). Catalysed by thiamine-phosphate pyrophosphorylase: Huta_1463; hydroxymethylpyrimidine kinase / phosphomethylpyrimidine kinase / thiamine-phosphate diphosphorylase: Huta_0491.

[Reaction sequence 48 (genes listed for only part of it)]
Step 1: L-Methionine <=> S-Adenosyl-L-methionine. Orthophosphate + Diphosphate + S-Adenosyl-L-methionine <=> ATP + L-Methionine + H2O (R00177, EC 2.5.1.6). Catalysed by S-adenosylmethionine synthetase: Huta_0513.
Step 2: S-Adenosyl-L-methionine <=> S-Adenosyl-L-homocysteine. Reaction R04858.
Step 3: S-Adenosyl-L-homocysteine <=> L-Homocysteine. S-Adenosyl-L-homocysteine + H2O <=> Adenosine + L-Homocysteine (R00192, EC 3.13.2.1). Catalysed by adenosylhomocysteinase: Huta_1513.
Step 4: L-Serine + L-Homocysteine <=> L-Cystathionine. Reaction R01290.

[Reaction sequence 49 (genes listed for only part of it)]
Step 1: IMP <=> Xanthosine 5'-phosphate. IMP + NAD+ + H2O <=> Xanthosine 5'-phosphate + NADH + H+ (R01130, EC 1.1.1.205). Catalysed by IMP dehydrogenase: Huta_2687.
Step 2: Xanthosine 5'-phosphate <=> GMP. Reaction R01230 or R01231.
Step 3: GMP <=> GDP. Reaction R00332.
Step 4: GDP <=> GTP. ATP + GDP <=> ADP + GTP (R00330, EC 2.7.4.6). Catalysed by nucleoside-diphosphate kinase: Huta_0753.

[Reaction sequence 50 (genes listed for only part of it)]
Step 1: L-Arginine <=> Agmatine. L-Arginine <=> Agmatine + CO2 (R00566, EC 4.1.1.19). Catalysed by arginine decarboxylase: Huta_2601.
Step 2: Agmatine <=> Putrescine. Agmatine + H2O <=> Putrescine + Urea (R01157, EC 3.5.3.11). Catalysed by agmatinase: Huta_2580.
Step 3: New starting compound: S-Adenosyl-L-methionine <=> S-Adenosylmethioninamine. Reaction R00178.
Step 4: S-Adenosylmethioninamine + Putrescine <=> Spermidine. Reaction R01920.

[Reaction sequence 51 (genes listed for only part of it)]
Step 1: Phosphoenolpyruvate <=> Oxaloacetate. Orthophosphate + Oxaloacetate <=> H2O + Phosphoenolpyruvate + CO2 (R00345, EC 4.1.1.31). Catalysed by phosphoenolpyruvate carboxylase: Huta_1468.
Step 2: Oxaloacetate <=> (S)-Malate. Reaction R00343.
Step 3: (S)-Malate <=> Pyruvate + CO2. (S)-Malate + NADP+ <=> Pyruvate + CO2 + NADPH + H+ (R00216, EC 1.1.1.40). Catalysed by malate dehydrogenase (oxaloacetate-decarboxylating)(NADP+): Huta_3014.
Step 4: Pyruvate <=> Phosphoenolpyruvate. Reaction R00206.

[Reaction sequence 52 (genes listed for only part of it)]
Step 1: D-Galactose <=> alpha-D-Galactose. Reaction R10619.
Step 2: alpha-D-Galactose <=> alpha-D-Galactose 1-phosphate. ATP + alpha-D-Galactose <=> ADP + alpha-D-Galactose 1-phosphate (R01092, EC 2.7.1.6). Catalysed by galactokinase: Huta_3018.
Step 3: alpha-D-Galactose 1-phosphate + UDP-glucose <=> UDP-alpha-D-galactose + D-Glucose 1-phosphate. Reaction R00955.
Step 4: UDP-alpha-D-galactose <=> UDP-glucose. UDP-glucose <=> UDP-alpha-D-galactose (R00291, EC 5.1.3.2). Catalysed by UDP-glucose 4-epimerase: Huta_0997.

[Reaction sequence 53 (genes listed for only part of it)]
Step 1: GMP <=> Guanosine. GMP + H2O <=> Guanosine + Orthophosphate (R01227, EC 3.1.3.5). Catalysed by 5'/3'-nucleotidase: Huta_0271.
Step 2: Guanosine <=> Guanine. Guanosine + Orthophosphate <=> Guanine + alpha-D-Ribose 1-phosphate (R02147, EC 2.4.2.1). Catalysed by purine-nucleoside phosphorylase: Huta_1012.
Step 3: Guanine <=> Xanthine. Reaction R01676.
Step 4: Xanthine <=> Urate. Reaction R02103 or R02107.

[Reaction sequence 54 (genes listed for only part of it)]
Step 1: Lycopene <=> gamma-Carotene (R05341, EC 5.5.1.19). Catalysed by lycopene beta-cyclase: Huta_0316.
Step 2: gamma-Carotene <=> beta-Carotene (R03824, EC 5.5.1.19). Catalysed by lycopene beta-cyclase: Huta_0316.
Step 3: beta-Carotene => beta-Cryptoxanthin. Reaction R07558.
Step 4: beta-Cryptoxanthin => Zeaxanthin. Reaction R07559.

[Further reactions]
3-Oxohexanoyl-CoA <=> Butanoyl-CoA + Acetyl-CoA. Acetyl-CoA + Butanoyl-CoA <=> CoA + 3-Oxohexanoyl-CoA (R01177, EC 2.3.1.9). Catalysed by acetyl-CoA C-acetyltransferase: Huta_0597.
Crotonoyl-CoA <=> (S)-3-Hydroxybutanoyl-CoA. (S)-3-Hydroxybutanoyl-CoA <=> Crotonoyl-CoA + H2O (R03026, EC 4.2.1.150). Catalysed by short-chain-enoyl-CoA hydratase: Huta_0294.
trans,trans-Farnesyl diphosphate <=> Presqualene diphosphate. 2 trans,trans-Farnesyl diphosphate <=> Diphosphate + Presqualene diphosphate (R00702, EC 2.5.1.21). Catalysed by farnesyl-diphosphate farnesyltransferase: Huta_0934.
Presqualene diphosphate <=> Squalene. Presqualene diphosphate + NADPH + H+ <=> Diphosphate + Squalene + NADP+ (R02872, EC 2.5.1.21). Catalysed by farnesyl-diphosphate farnesyltransferase: Huta_0934.
2-Oxoglutarate <=> L-Glutamate. L-Glutamate + NADP+ + H2O <=> 2-Oxoglutarate + Ammonia + NADPH + H+ (R00248, EC 1.4.1.13, 1.4.1.3). Catalysed by glutamate dehydrogenase (NAD(P)+): Huta_0589; glutamate synthase (NADPH) large chain: Huta_0610; glutamate synthase (NADPH) small chain: Huta_0609.
D-Erythrose 4-phosphate + Glycerone phosphate <=> Sedoheptulose 1,7-bisphosphate. Sedoheptulose 1,7-bisphosphate <=> Glycerone phosphate + D-Erythrose 4-phosphate (R01829, EC 4.1.2.13). Catalysed by fructose-bisphosphate aldolase, class II: Huta_0649.
7,8-Dihydroneopterin <=> 6-(Hydroxymethyl)-7,8-dihydropterin. 7,8-Dihydroneopterin <=> Glycolaldehyde + 6-(Hydroxymethyl)-7,8-dihydropterin (R03504, EC 4.1.2.25). Catalysed by dihydroneopterin aldolase: Huta_1827.
6-(Hydroxymethyl)-7,8-dihydropterin <=> 6-Hydroxymethyl-7,8-dihydropterin diphosphate. ATP + 6-(Hydroxymethyl)-7,8-dihydropterin <=> AMP + 6-Hydroxymethyl-7,8-dihydropterin diphosphate (R03503, EC 2.7.6.3). Catalysed by 2-amino-4-hydroxy-6-hydroxymethyldihydropteridine diphosphokinase: Huta_2645.
6-(Hydroxymethyl)-7,8-dihydropterin <=> Dihydropteroate. 6-(Hydroxymethyl)-7,8-dihydropterin + 4-Aminobenzoate <=> Dihydropteroate + H2O (R03066, EC 2.5.1.15). Catalysed by dihydropteroate synthase: Huta_2646; dihydrofolate synthase / dihydropteroate synthase: Huta_0602.
6-Hydroxymethyl-7,8-dihydropterin diphosphate <=> Dihydropteroate. 6-Hydroxymethyl-7,8-dihydropterin diphosphate + 4-Aminobenzoate <=> Diphosphate + Dihydropteroate (R03067, EC 2.5.1.15). Catalysed by dihydropteroate synthase: Huta_2646; dihydrofolate synthase / dihydropteroate synthase: Huta_0602.
Dihydropteroate <=> Dihydrofolate. ATP + Dihydropteroate + L-Glutamate <=> ADP + Orthophosphate + Dihydrofolate (R02237, EC 6.3.2.12). Catalysed by dihydrofolate synthase / dihydropteroate synthase: Huta_0602.
Sirohydrochlorin <=> Cobalt-sirohydrochlorin. Sirohydrochlorin + Cobalt ion <=> Cobalt-sirohydrochlorin + 2 H+ (R05807, EC 4.99.1.3). Catalysed by sirohydrochlorin cobaltochelatase: Huta_1760.
Geranylgeranyl diphosphate <=> Prephytoene diphosphate. 2 Geranylgeranyl diphosphate <=> Diphosphate + Prephytoene diphosphate (R02065, EC 2.5.1.32). Catalysed by 15-cis-phytoene synthase: Huta_0143.
Prephytoene diphosphate <=> 15-cis-Phytoene. Prephytoene diphosphate <=> Diphosphate + 15-cis-Phytoene (R04218, EC 2.5.1.32). Catalysed by 15-cis-phytoene synthase: Huta_0143.
D-Glycerate <=> 2-Phospho-D-glycerate. D-Glycerate + ATP <=> 2-Phospho-D-glycerate + ADP (R08572, EC 2.7.1.165). Catalysed by glycerate 2-kinase: Huta_2454.
alpha-D-Glucose 6-phosphate <=> beta-D-Glucose 6-phosphate (R02739, EC 5.3.1.9). Catalysed by glucose-6-phosphate isomerase: Huta_2126.
2-Phosphoglycolate <=> Glycolate. 2-Phosphoglycolate + H2O <=> Glycolate + Orthophosphate (R01334, EC 3.1.3.18). Catalysed by phosphoglycolate phosphatase: Huta_0190; phosphoglycolate phosphatase: Huta_1156.
Glycine <=> Ammonia. Glycine + Tetrahydrofolate + NAD+ <=> 5,10-Methylenetetrahydrofolate + Ammonia + CO2 + NADH + H+ (R01221, EC 1.4.1.27). Catalysed by dihydrolipoyl dehydrogenase: Huta_1805.
Uridine <=> alpha-D-Ribose 1-phosphate. Uridine + Orthophosphate <=> Uracil + alpha-D-Ribose 1-phosphate (R01876, EC 2.4.2.3). Catalysed by uridine phosphorylase: Huta_1385.
D-Ribose 1,5-bisphosphate <=> D-Ribulose 1,5-bisphosphate (R10555, EC 5.3.1.29). Catalysed by ribose 1,5-bisphosphate isomerase: Huta_1398.
Adenylyl-[sulfur-carrier protein] <=> Thiocarboxy-[sulfur-carrier protein]. [Enzyme]-S-sulfanylcysteine + Adenylyl-[sulfur-carrier protein] + Reduced acceptor <=> AMP + Thiocarboxy-[sulfur-carrier protein] + [Enzyme]-cysteine + Acceptor (R07461, EC 2.8.1.4). Catalysed by tRNA uracil 4-sulfurtransferase: Huta_0512.
4-Hydroxy-3-polyprenylbenzoate <=> 2-Polyprenylphenol. 2-Polyprenylphenol + CO2 <=> 4-Hydroxy-3-polyprenylbenzoate (R04985, EC 4.1.1.98). Catalysed by flavin prenyltransferase: Huta_0614.
UDP-glucose <=> UDP-glucuronate. UDP-glucose + H2O + 2 NAD+ <=> UDP-glucuronate + 2 NADH + 2 H+ (R00286, EC 1.1.1.22). Catalysed by UDPglucose 6-dehydrogenase: Huta_1141.
beta-D-Glucuronoside <=> D-Glucuronate. H2O + beta-D-Glucuronoside <=> D-Glucuronate + Alcohol (R01478, EC 3.2.1.31). Catalysed by beta-glucuronidase: Huta_2842.
Xylitol <=> D-Xylulose. Xylitol + NAD+ <=> D-Xylulose + NADH + H+ (R01896, EC 1.1.1.14). Catalysed by L-iditol 2-dehydrogenase: Huta_2013.
D-Xylulose <=> D-Xylulose 5-phosphate. ATP + D-Xylulose <=> ADP + D-Xylulose 5-phosphate (R01639, EC 2.7.1.17). Catalysed by xylulokinase: Huta_2446.
trans-Cinnamate <=> cis-3-(3-Carboxyethenyl)-3,5-cyclohexadiene-1,2-diol. trans-Cinnamate + Oxygen + NADH + H+ <=> cis-3-(3-Carboxyethenyl)-3,5-cyclohexadiene-1,2-diol + NAD+ (R06783, EC 1.14.12.19). Catalysed by 3-phenylpropionate/trans-cinnamate dioxygenase ferredoxin reductase component: Huta_1813.
(GlcA)2 (GlcNAc)1 (S)1 <=> (GlcA)1 (GlcNAc)1 (S)1. G13040 + H2O <=> G09660 + D-Glucuronate (R07818, EC 3.2.1.31). Catalysed by beta-glucuronidase: Huta_2842.
(3S)-3-Hydroxyadipyl-CoA <=> 3-Oxoadipyl-CoA. (3S)-3-Hydroxyadipyl-CoA + NAD+ <=> 3-Oxoadipyl-CoA + NADH + H+ (R06941, EC 1.1.1.157). Catalysed by 3-hydroxybutyryl-CoA dehydrogenase: Huta_0449.
2,5-Diamino-6-(5-phospho-D-ribosylamino)pyrimidin-4(3H)-one <=> 2,5-Diamino-6-(5-phospho-D-ribitylamino)pyrimidin-4(3H)-one. 2,5-Diamino-6-(5-phospho-D-ribosylamino)pyrimidin-4(3H)-one + NADH + H+ <=> 2,5-Diamino-6-(5-phospho-D-ribitylamino)pyrimidin-4(3H)-one + NAD+ (R09375, EC 1.1.1.302). Catalysed by 2,5-diamino-6-(ribosylamino)-4(3H)-pyrimidinone 5'-phosphate reductase: Huta_0543.
Oxaloacetate + Propanoyl-CoA <=> 2-Methylcitrate. 2-Methylcitrate + CoA <=> Propanoyl-CoA + Oxaloacetate + H2O (R00931, EC 2.3.3.5). Catalysed by 2-methylcitrate synthase: Huta_1523.
L-Leucine <=> 4-Methyl-2-oxopentanoate. L-Leucine + 2-Oxoglutarate <=> 4-Methyl-2-oxopentanoate + L-Glutamate (R01090, EC 2.6.1.42). Catalysed by branched-chain amino acid aminotransferase: Huta_2019.
Oxaloacetate <=> L-Aspartate. L-Aspartate + 2-Oxoglutarate <=> Oxaloacetate + L-Glutamate (R00355, EC 2.6.1.1). Catalysed by aspartate aminotransferase: Huta_2538.
5-Formyl-5,6,7,8-tetrahydromethanopterin <=> 5,10-Methenyltetrahydromethanopterin. 5,10-Methenyltetrahydromethanopterin + H2O <=> 5-Formyl-5,6,7,8-tetrahydromethanopterin + H+ (R03464, EC 3.5.4.27). Catalysed by methenyltetrahydromethanopterin cyclohydrolase: Huta_1145.
5,10-Methylenetetrahydromethanopterin <=> 5-Methyl-5,6,7,8-tetrahydromethanopterin. 5,10-Methylenetetrahydromethanopterin + Reduced coenzyme F420 <=> 5-Methyl-5,6,7,8-tetrahydromethanopterin + Coenzyme F420 (R04464, EC 1.5.98.2). Catalysed by 5,10-methylenetetrahydromethanopterin reductase: Huta_1395.
Indoleglycerol phosphate <=> Indole. Indoleglycerol phosphate <=> Indole + D-Glyceraldehyde 3-phosphate (R02340, EC 4.2.1.20). Catalysed by tryptophan synthase alpha chain: Huta_1171.
Nitrite <=> Nitric oxide. Nitric oxide + H2O + Ferricytochrome c <=> Nitrite + Ferrocytochrome c + H+ (R00783, EC 1.7.2.1). Catalysed by nitrite reductase (NO-forming): Huta_0035.
Nitrite <=> Nitric oxide. Nitric oxide + H2O + Oxidized azurin <=> Nitrite + Reduced azurin + H+ (R00785, EC 1.7.2.1). Catalysed by nitrite reductase (NO-forming): Huta_0035.
7,8-Dihydroneopterin 3'-triphosphate <=> 6-Carboxy-5,6,7,8-tetrahydropterin. 7,8-Dihydroneopterin 3'-triphosphate + H2O <=> 6-Carboxy-5,6,7,8-tetrahydropterin + Acetaldehyde + Triphosphate (R09959, EC 4.1.2.50). Catalysed by 6-pyruvoyltetrahydropterin/6-carboxytetrahydropterin synthase: Huta_2000.
Acetate <=> Acetyl-CoA. ATP + Acetate + CoA <=> AMP + Diphosphate + Acetyl-CoA (R00235, EC 6.2.1.1). Catalysed by acetyl-CoA synthetase: Huta_2845.
10-Formyltetrahydrofolate <=> 5,10-Methenyltetrahydrofolate. 5,10-Methenyltetrahydrofolate + H2O <=> 10-Formyltetrahydrofolate + H+ (R01655, EC 3.5.4.9). Catalysed by methylenetetrahydrofolate dehydrogenase (NADP+) / methenyltetrahydrofolate cyclohydrolase: Huta_2943.
5,10-Methenyltetrahydrofolate <=> 5,10-Methylenetetrahydrofolate. 5,10-Methylenetetrahydrofolate + NADP+ <=> 5,10-Methenyltetrahydrofolate + NADPH (R01220, EC 1.5.1.5). Catalysed by methylenetetrahydrofolate dehydrogenase (NADP+) / methenyltetrahydrofolate cyclohydrolase: Huta_2943.
2-Dehydro-3-deoxy-6-phospho-D-galactonate <=> D-Glyceraldehyde 3-phosphate. 2-Dehydro-3-deoxy-6-phospho-D-galactonate <=> Pyruvate + D-Glyceraldehyde 3-phosphate (R01064, EC 4.1.2.55). Catalysed by 2-dehydro-3-deoxy-phosphogluconate/2-dehydro-3-deoxy-6-phosphogalactonate aldolase: Huta_1331.
IMP <=> Inosine. IMP + H2O <=> Inosine + Orthophosphate (R01126, EC 3.1.3.5). Catalysed by 5'/3'-nucleotidase: Huta_0271.
AMP <=> Adenosine. AMP + H2O <=> Adenosine + Orthophosphate (R00183, EC 3.1.3.5). Catalysed by 5'/3'-nucleotidase: Huta_0271.
Inosine <=> Hypoxanthine. Inosine + Orthophosphate <=> Hypoxanthine + alpha-D-Ribose 1-phosphate (R01863, EC 2.4.2.1). Catalysed by purine-nucleoside phosphorylase: Huta_1012.
L-Threonine <=> 2-Oxobutanoate. L-Threonine <=> 2-Oxobutanoate + Ammonia (R00996, EC 4.3.1.19). Catalysed by threonine dehydratase: Huta_1526.
L-Homocysteine <=> L-Cystathionine. O-Acetyl-L-serine + L-Homocysteine <=> L-Cystathionine + Acetate (R10305, EC 2.5.1.134). Catalysed by cystathionine beta-synthase (O-acetyl-L-serine): Huta_0932.
7,8-Dihydroneopterin 3'-triphosphate <=> 6-Pyruvoyltetrahydropterin. 7,8-Dihydroneopterin 3'-triphosphate <=> 6-Pyruvoyltetrahydropterin + Triphosphate (R04286, EC 4.2.3.12). Catalysed by 6-pyruvoyltetrahydropterin/6-carboxytetrahydropterin synthase: Huta_2000.
L-Serine <=> O-Acetyl-L-serine. L-Serine + Acetyl-CoA <=> O-Acetyl-L-serine + CoA (R00586, EC 2.3.1.30). Catalysed by serine O-acetyltransferase: Huta_0292.
L-Tyrosine <=> Tyramine. L-Tyrosine <=> Tyramine + CO2 (R00736, EC 4.1.1.25). Catalysed by tyrosine decarboxylase / aspartate 1-decarboxylase: Huta_2743.
Ammonia <=> L-Glutamine. ATP + L-Glutamate + Ammonia <=> ADP + Orthophosphate + L-Glutamine (R00253, EC 6.3.1.2). Catalysed by glutamine synthetase: Huta_1537.
D-Mannonate <=> 2-Dehydro-3-deoxy-D-gluconate. D-Mannonate <=> 2-Dehydro-3-deoxy-D-gluconate + H2O (R05606, EC 4.2.1.8). Catalysed by mannonate dehydratase: Huta_0869.
L-Aspartate <=> beta-Alanine. L-Aspartate <=> beta-Alanine + CO2 (R00489, EC 4.1.1.11). Catalysed by tyrosine decarboxylase / aspartate 1-decarboxylase: Huta_2743.
Nitrate <=> Nitrite. Nitrite + Acceptor + H2O <=> Nitrate + Reduced acceptor (R00798, EC 1.7.99.-). Catalysed by nitrate reductase / nitrite oxidoreductase, alpha subunit: Huta_0024; nitrate reductase / nitrite oxidoreductase, beta subunit: Huta_0025.
L-Ribulose 5-phosphate <=> D-Xylulose 5-phosphate (R05850, EC 5.1.3.4). Catalysed by L-ribulose-5-phosphate 4-epimerase: Huta_1149.
Acetoacetate <=> (R)-3-Hydroxybutanoate. (R)-3-Hydroxybutanoate + NAD+ <=> Acetoacetate + NADH + H+ (R01361, EC 1.1.1.30). Catalysed by 3-hydroxybutyrate dehydrogenase: Huta_0855.
L-Serine <=> Pyruvate. L-Serine <=> Pyruvate + Ammonia (R00220, EC 4.3.1.19). Catalysed by threonine dehydratase: Huta_1526.
L-Glutamate + L-Cysteine <=> gamma-L-Glutamyl-L-cysteine. ATP + L-Glutamate + L-Cysteine <=> ADP + Orthophosphate + gamma-L-Glutamyl-L-cysteine (R00894, EC 6.3.2.2). Catalysed by glutamate---cysteine ligase / carboxylate-amine ligase: Huta_0405.
alpha-D-Galactosamine 1-phosphate <=> N-Acetyl-alpha-D-galactosamine 1-phosphate. Acetyl-CoA + alpha-D-Galactosamine 1-phosphate <=> CoA + N-Acetyl-alpha-D-galactosamine 1-phosphate (R12242, EC 2.3.1.276). Catalysed by UDP-N-acetylglucosamine diphosphorylase / glucose-1-phosphate thymidylyltransferase / UDP-N-acetylgalactosamine diphosphorylase / glucosamine-1-phosphate N-acetyltransferase / galactosamine-1-phosphate N-acetyltransferase: Huta_2917.
N-Acetyl-alpha-D-galactosamine 1-phosphate <=> UDP-N-acetyl-D-galactosamine. UTP + N-Acetyl-alpha-D-galactosamine 1-phosphate <=> Diphosphate + UDP-N-acetyl-D-galactosamine (R10183, EC 2.7.7.83). Catalysed by UDP-N-acetylglucosamine diphosphorylase / glucose-1-phosphate thymidylyltransferase / UDP-N-acetylgalactosamine diphosphorylase / glucosamine-1-phosphate N-acetyltransferase / galactosamine-1-phosphate N-acetyltransferase: Huta_2917.
1D-myo-Inositol 3-phosphate <=> myo-Inositol. 1D-myo-Inositol 3-phosphate + H2O <=> myo-Inositol + Orthophosphate (R01187, EC 3.1.3.25). Catalysed by myo-inositol-1(or 4)-monophosphatase: Huta_1341, Huta_2972.
3'-Phosphoadenylyl sulfate <=> Sulfite. Thioredoxin + 3'-Phosphoadenylyl sulfate <=> Thioredoxin disulfide + Sulfite + Adenosine 3',5'-bisphosphate (R02021, EC 1.8.4.8). Catalysed by phosphoadenosine phosphosulfate reductase: Huta_0887.
Dihydrolipoylprotein <=> Lipoylprotein. Dihydrolipoylprotein + NAD+ <=> Lipoylprotein + NADH + H+ (R03815, EC 1.8.1.4). Catalysed by dihydrolipoyl dehydrogenase: Huta_1805.
(S)-1-Pyrroline-5-carboxylate <=> L-Proline. L-Proline + NAD+ <=> (S)-1-Pyrroline-5-carboxylate + NADH + H+ (R01248, EC 1.5.1.2). Catalysed by pyrroline-5-carboxylate reductase: Huta_1373.
N-Acetylmuramic acid 6-phosphate <=> N-Acetylmuramate. N-Acetylmuramic acid 6-phosphate + H2O <=> N-Acetylmuramate + Orthophosphate (R11785, EC 3.1.3.105). Catalysed by N-acetyl-D-muramate 6-phosphate phosphatase: Huta_1478.
O-Phospho-L-serine <=> L-Serine. O-Phospho-L-serine + H2O <=> L-Serine + Orthophosphate (R00582, EC 3.1.3.3). Catalysed by phosphoserine phosphatase: Huta_0222.
Digalacturonate <=> D-Galacturonate. Digalacturonate + H2O <=> 2 D-Galacturonate (R07413, EC 3.2.1.67). Catalysed by galacturan 1,4-alpha-galacturonidase: Huta_0159, Huta_0863.
4,5-Dihydroxyphthalate <=> 3,4-Dihydroxybenzoate. 4,5-Dihydroxyphthalate <=> 3,4-Dihydroxybenzoate + CO2 (R01635, EC 4.1.1.55). Catalysed by 4,5-dihydroxyphthalate decarboxylase: Huta_1239.
L-Arogenate <=> L-Phenylalanine. L-Arogenate <=> L-Phenylalanine + H2O + CO2 (R00691, EC 4.2.1.51). Catalysed by prephenate dehydratase: Huta_1264.
UDP-glucose <=> UDP-6-sulfoquinovose. UDP-glucose + Sulfite <=> UDP-6-sulfoquinovose + H2O (R05775, EC 3.13.1.1). Catalysed by UDP-sulfoquinovose synthase: Huta_1116.
Nitrate <=> Nitrite. Nitrate + Hydroquinone <=> Nitrite + Quinone + H2O (R09497, EC 1.7.5.1). Catalysed by nitrate reductase / nitrite oxidoreductase, alpha subunit: Huta_0024; nitrate reductase / nitrite oxidoreductase, beta subunit: Huta_0025.
Starch <=> D-Glucose 1-phosphate. Starch + Orthophosphate <=> Amylose + D-Glucose 1-phosphate (R02111, EC 2.4.1.1). Catalysed by 4-alpha-glucanotransferase: Huta_1049.
Ubiquinone + NADH + H+ => Ubiquinol + NAD+. Ubiquinone + NADH + H+ + 4 H+ <=> Ubiquinol + NAD+ + 4 H+ (R11945, EC 7.1.1.2). Catalysed by NADH-quinone oxidoreductase subunit A: Huta_0706; NADH-quinone oxidoreductase subunit B: Huta_0705; NADH-quinone oxidoreductase subunit E: Huta_2098; NADH-quinone oxidoreductase subunit H: Huta_2226; NADH-quinone oxidoreductase subunit I: Huta_0702; NADH-quinone oxidoreductase subunit J: Huta_2222; NADH-quinone oxidoreductase subunit K: Huta_0695; NADH-quinone oxidoreductase subunit M: Huta_0693; NADH-quinone oxidoreductase subunit N: Huta_0692.
D-Ribose 5-phosphate <=> 5-Phospho-alpha-D-ribose 1-diphosphate. ATP + D-Ribose 5-phosphate <=> AMP + 5-Phospho-alpha-D-ribose 1-diphosphate (R01049, EC 2.7.6.1). Catalysed by ribose-phosphate pyrophosphokinase: Huta_1544.
D-Ribose 5-phosphate + D-Glyceraldehyde 3-phosphate + L-Glutamine <=> Pyridoxal phosphate. D-Ribose 5-phosphate + D-Glyceraldehyde 3-phosphate + L-Glutamine <=> Pyridoxal phosphate + L-Glutamate + 3 H2O + Orthophosphate (R10089, EC 4.3.3.6). Catalysed by pyridoxal 5'-phosphate synthase pdxS subunit: Huta_0056; pyridoxal 5'-phosphate synthase pdxT subunit: Huta_1409.
2-Oxoadipate <=> Glutaryl-CoA. 2-Oxoadipate + CoA + NAD+ <=> Glutaryl-CoA + CO2 + NADH + H+ (R01933, EC 1.2.1.-). Catalysed by dihydrolipoyl dehydrogenase: Huta_1805.
Acetoacetyl-CoA <=> (S)-3-Hydroxybutanoyl-CoA. (S)-3-Hydroxybutanoyl-CoA + NADP+ <=> Acetoacetyl-CoA + NADPH + H+ (R01976, EC 1.1.1.157). Catalysed by 3-hydroxybutyryl-CoA dehydrogenase: Huta_0449.
(R)-3-Hydroxybutanoyl-CoA <=> Poly-beta-hydroxybutyrate. n (R)-3-Hydroxybutanoyl-CoA <=> Poly-beta-hydroxybutyrate + n CoA (R04254, EC 2.3.1.304). Catalysed by poly[(R)-3-hydroxyalkanoate] polymerase subunit PhaC: Huta_2163; poly[(R)-3-hydroxyalkanoate] polymerase subunit PhaE: Huta_2162.
L-Glutamate <=> L-Glutamine. L-Glutamine + H2O <=> L-Glutamate + Ammonia (R00256, EC 3.5.1.2, 6.3.5.5). Catalysed by carbamoyl-phosphate synthase large subunit: Huta_0069; carbamoyl-phosphate synthase small subunit: Huta_0417; phosphoribosylformylglycinamidine synthase subunit PurQ / glutaminase: Huta_2232.
2-Oxoglutarate <=> L-Glutamate. 2 L-Glutamate + NADP+ <=> L-Glutamine + 2-Oxoglutarate + NADPH + H+ (R00114, EC 1.4.1.13). Catalysed by glutamate synthase (NADPH) large chain: Huta_0610; glutamate synthase (NADPH) small chain: Huta_0609.
2-Oxoglutarate <=> L-Glutamate. L-Glutamate + NAD+ + H2O <=> 2-Oxoglutarate + Ammonia + NADH + H+ (R00243, EC 1.4.1.3). Catalysed by glutamate dehydrogenase (NAD(P)+): Huta_0589.
(4R)-4-Hydroxy-2-oxoglutarate <=> L-erythro-4-Hydroxyglutamate. L-erythro-4-Hydroxyglutamate + 2-Oxoglutarate <=> (4R)-4-Hydroxy-2-oxoglutarate + L-Glutamate (R05052, EC 2.6.1.1). Catalysed by aspartate aminotransferase: Huta_2538.
Ammonia <=> Hydroxylamine. Ammonia + NAD+ + H2O <=> Hydroxylamine + NADH + H+ (R00143, EC 1.7.99.1). Catalysed by hydroxylamine reductase: Huta_2542.
Acetate <=> Acetyl-CoA. ATP + Acetate + CoA <=> ADP + Acetyl-CoA + Orthophosphate (R00229, EC 6.2.1.13). Catalysed by acetate---CoA ligase (ADP-forming): Huta_2278.
Acetate <=> Acetyl adenylate. ATP + Acetate <=> Diphosphate + Acetyl adenylate (R00316, EC 6.2.1.1). Catalysed by acetyl-CoA synthetase: Huta_2845.
Acetyl adenylate <=> Acetyl-CoA. Acetyl adenylate + CoA <=> AMP + Acetyl-CoA (R00236, EC 6.2.1.1). Catalysed by acetyl-CoA synthetase: Huta_2845.
alpha-D-Ribose 1,2-cyclic phosphate 5-phosphate <=> D-Ribose 1,5-bisphosphate. alpha-D-Ribose 1,2-cyclic phosphate 5-phosphate + H2O <=> D-Ribose 1,5-bisphosphate (R10205, EC 3.1.4.55). Catalysed by phosphoribosyl 1,2-cyclic phosphate phosphodiesterase: Huta_2213.
Acetyl phosphate <=> Acetate. Acetyl phosphate + H2O <=> Acetate + Orthophosphate (R00317, EC 3.6.1.7). Catalysed by acylphosphatase: Huta_0824.
Pyruvate <=> (S)-Lactate. (S)-Lactate + NAD+ <=> Pyruvate + NADH + H+ (R00703, EC 1.1.1.27). Catalysed by L-lactate dehydrogenase: Huta_0463.
L-Cysteate <=> 3-Sulfopyruvate. L-Cysteate + 2-Oxoglutarate <=> 3-Sulfopyruvate + L-Glutamate (R02433, EC 2.6.1.1). Catalysed by aspartate aminotransferase: Huta_2538.
3-Sulfinylpyruvate <=> 3-Sulfino-L-alanine. 3-Sulfino-L-alanine + 2-Oxoglutarate <=> 3-Sulfinylpyruvate + L-Glutamate (R02619, EC 2.6.1.1). Catalysed by aspartate aminotransferase: Huta_2538.
Mercaptopyruvate <=> L-Cysteine. L-Cysteine + 2-Oxoglutarate <=> Mercaptopyruvate + Glutamate (R00896, EC 2.6.1.1). Catalysed by aspartate aminotransferase: Huta_2538.
Phosphoenolpyruvate <=> Pyruvate. Nucleoside triphosphate + Pyruvate <=> NDP + Phosphoenolpyruvate (R02320, EC 2.7.1.40). Catalysed by pyruvate kinase: Huta_1475.
Phosphoenolpyruvate <=> Enolpyruvoyl-2-diphospho-5'-guanosine. Phosphoenolpyruvate + GTP <=> Enolpyruvoyl-2-diphospho-5'-guanosine + Diphosphate (R12646, EC 2.7.7.105). Catalysed by 2-phospho-L-lactate/phosphoenolpyruvate guanylyltransferase: Huta_1302.
Enolpyruvoyl-2-diphospho-5'-guanosine <=> Dehydro coenzyme F420-0. Enolpyruvoyl-2-diphospho-5'-guanosine + 7,8-Didemethyl-8-hydroxy-5-deazariboflavin <=> GMP + Dehydro coenzyme F420-0 (R12648, EC 2.7.8.28). Catalysed by LPPG:FO 2-phospho-L-lactate transferase: Huta_0762.
Oxaloacetate <=> L-Aspartate. L-Aspartate + H2O + Oxygen <=> Oxaloacetate + Ammonia + Hydrogen peroxide (R00357, EC 1.4.3.16). Catalysed by L-aspartate oxidase: Huta_1580.
L-Threonine O-3-phosphate <=> D-1-Aminopropan-2-ol O-phosphate. L-Threonine O-3-phosphate <=> D-1-Aminopropan-2-ol O-phosphate + CO2 (R06530, EC 4.1.1.81). Catalysed by threonine-phosphate decarboxylase: Huta_2499.
2-Oxoglutarate <=> Succinyl-CoA. 2-Oxoglutarate + CoA + NAD+ <=> Succinyl-CoA + CO2 + NADH + H+ (R08549, EC 1.2.1.105). Catalysed by dihydrolipoyl dehydrogenase: Huta_1805.
D-Glutamate <=> D-Glutamine. D-Glutamine + H2O <=> D-Glutamate + Ammonia (R01579, EC 3.5.1.2). Catalysed by phosphoribosylformylglycinamidine synthase subunit PurQ / glutaminase: Huta_2232.
trans,trans-Farnesyl diphosphate <=> Squalene. 2 trans,trans-Farnesyl diphosphate + NADPH + H+ <=> Squalene + 2 Diphosphate + NADP+ (R06223, EC 2.5.1.21). Catalysed by farnesyl-diphosphate farnesyltransferase: Huta_0934.
5'-Methylthioadenosine <=> 5'-S-Methyl-5'-thioinosine. 5'-Methylthioadenosine + H2O <=> 5'-S-Methyl-5'-thioinosine + Ammonia (R09660, EC 3.5.4.31). Catalysed by 5-methylthioadenosine/S-adenosylhomocysteine deaminase: Huta_1515.
L-Phenylalanine <=> 2-Phenylacetamide. L-Phenylalanine + Oxygen <=> 2-Phenylacetamide + CO2 (R00698, EC 1.11.1.21). Catalysed by catalase-peroxidase: Huta_2757.
Mandelonitrile <=> Prunasin. Prunasin + H2O <=> Mandelonitrile + D-Glucose (R02558, EC 3.2.1.21). Catalysed by beta-glucosidase: Huta_1370, Huta_2836.
Prunasin <=> Amygdalin. Prunasin + D-Glucose <=> Amygdalin + H2O (R02985, EC 3.2.1.21). Catalysed by beta-glucosidase: Huta_1370, Huta_2836.
Isoquercitrin <=> Rutin. Rutin + H2O <=> Isoquercitrin + beta-L-Rhamnose (R13063, EC 3.2.1.40). Catalysed by alpha-L-rhamnosidase: Huta_0156.
Quercetin <=> Isoquercitrin. Isoquercitrin + H2O <=> Quercetin + beta-D-Glucose (R13065, EC 3.2.1.21). Catalysed by beta-glucosidase: Huta_1370, Huta_2836.
4-Coumaryl alcohol <=> p-Hydroxyphenyl lignin (R04007, EC 1.11.1.21). Catalysed by catalase-peroxidase: Huta_2757.
Coniferyl alcohol <=> Guaiacyl lignin (R02596, EC 1.11.1.21). Catalysed by catalase-peroxidase: Huta_2757.
Sinapyl alcohol <=> Syringyl lignin (R03919, EC 1.11.1.21). Catalysed by catalase-peroxidase: Huta_2757.
Itaconate <=> Itaconyl-CoA. ATP + Itaconate + CoA <=> ADP + Orthophosphate + Itaconyl-CoA (R02404, EC 6.2.1.5). Catalysed by succinyl-CoA synthetase alpha subunit: Huta_0439; succinyl-CoA synthetase beta subunit: Huta_0438.
Glycerone phosphate <=> Methylglyoxal. Glycerone phosphate <=> Methylglyoxal + Orthophosphate (R01016, EC 4.2.3.3). Catalysed by methylglyoxal synthase: Huta_1798.
6-Deoxy-5-ketofructose 1-phosphate <=> 2-Amino-3,7-dideoxy-D-threo-hept-6-ulosonic acid. L-Aspartate 4-semialdehyde + 6-Deoxy-5-ketofructose 1-phosphate <=> 2-Amino-3,7-dideoxy-D-threo-hept-6-ulosonic acid + Hydroxypyruvaldehyde phosphate (R08568, EC 2.2.1.10). Catalysed by fructose-bisphosphate aldolase / 2-amino-3,7-dideoxy-D-threo-hept-6-ulosonate synthase: Huta_1178.
2-Amino-3,7-dideoxy-D-threo-hept-6-ulosonic acid <=> 3-Dehydroquinate. 2-Amino-3,7-dideoxy-D-threo-hept-6-ulosonic acid + H2O + NAD+ <=> 3-Dehydroquinate + Ammonia + NADH + H+ (R08569, EC 1.4.1.24). Catalysed by 3-dehydroquinate synthase II: Huta_1180.
D-Ribulose 5-phosphate <=> D-Ribulose. ATP + D-Ribulose <=> ADP + D-Ribulose 5-phosphate (R01526, EC 2.7.1.16). Catalysed by ribulokinase: Huta_1150.
GDP <=> GTP. GTP + Pyruvate <=> GDP + Phosphoenolpyruvate (R00430, EC 2.7.1.40). Catalysed by pyruvate kinase: Huta_1475.
GTP <=> 3',5'-Cyclic GMP. GTP <=> 3',5'-Cyclic GMP + Diphosphate (R00434, EC 4.6.1.1). Catalysed by adenylate cyclase, class 2: Huta_0514.
Xanthosine 5'-phosphate <=> Xanthosine. Xanthosine 5'-phosphate + H2O <=> Xanthosine + Orthophosphate (R02719, EC 3.1.3.5). Catalysed by 5'/3'-nucleotidase: Huta_0271.

Name of this pathway: Metabolic pathways - Halorhabdus utahensis
KEGG pathway hut01100
